filtered-Reactions.tbl (DriesClose/Validation-PaRMMoSaHN): 2-carboxy-1,4-naphthoquinol biosynthesis
Organism: an organism or community that the file does not name
7 reactions and 6 genes.

1. Chorismate hydroxymutase, EC 5.4.4.2
   Chorismate ⇌ Isochorismate  (cytosol)
   Genes: KDHFCO_09455

2. 2-succinyl-5-enolpyruvyl-6-hydroxy-3-cyclohexene-1-carboxylate synthase, EC 2.2.1.9
   H+ + 2-Oxoglutarate + Isochorismate → CO2 + 2-Succinyl-5-enolpyruvyl-6-hydroxy-3-cyclohexene-1-carboxylate  (cytosol)
   Genes: KDHFCO_09460

3. 2-succinyl-6-hydroxy-2,4-cyclohexadiene-1-carboxylate synthase, EC 4.2.99.20
   2-Succinyl-5-enolpyruvyl-6-hydroxy-3-cyclohexene-1-carboxylate → Pyruvate + SHCHC  (cytosol)
   Genes: KDHFCO_09465

4. (1R,6R)-6-hydroxy-2-succinylcyclohexa-2,4-diene-1-carboxylate hydrolyase (2-succinylbenzoate-forming), EC 4.2.1.113
   SHCHC → H2O + Succinylbenzoate  (cytosol)
   Genes: KDHFCO_09480

5. O-Succinylbenzoate:CoA ligase (AMP-forming), EC 6.2.1.26
   ATP + CoA + Succinylbenzoate → PPi + H+ + AMP + Succinylbenzoyl-CoA  (cytosol)
   Genes: KDHFCO_09475

6. O-Succinylbenzoyl-CoA 1,4-dihydroxy-2-naphthoate-lyase, EC 4.1.3.36
   Succinylbenzoyl-CoA → CoA + 1-4-Dihydroxy-2-naphthoate  (cytosol)
   Genes: KDHFCO_09470

7. 4-(2-carboxyphenyl)-4-oxobutanoyl-CoA dehydratase (cyclizing), EC 4.1.3.36
   H+ + Succinylbenzoyl-CoA → H2O + 1,4-Dihydroxy-2-naphthoyl-CoA  (cytosol)
   Genes: KDHFCO_09470

Genes: KDHFCO_09455, KDHFCO_09475, KDHFCO_09480, KDHFCO_09470, KDHFCO_09460, KDHFCO_09465